43770.575 (emmamglass/PATHGENN): Sulfur metabolism
Organism: Corynebacterium striatum
6 reactions and 11 genes.
The model file names no subsystems; reactions are grouped by the subsystem or pathway that their identifiers have in BiGG, VMH, KEGG or MetaCyc, so a group may be only a fragment of its pathway.
Identifiers like cstr:CBE89_06580 are KEGG genes, often of other species, which seem to stand in for this genome's matching genes.

reaction | equation | compartment | EC | gene rule | PMID
alkanesulfonate, reduced-FMN:oxygen oxidoreductase | Alkanesulfonate + O2 + FMNH2 <-> FMN + Sulfite + RCHO + H2O | cytosol | 1.14.14.5 | cstr:CBE89_06580 | -
Phosphoadenylyl-Sulfate Reductase (Thioredoxin) | 3-phosphoadenylylsulfate + trdrd <-> Adenosine 3-5-bisphosphate + H+ + Sulfite + trdox | cytosol | 1.8.4.8 | chm:B842_11760 or csp:WM42_1679 | -
Sulfite Reductase (Ferredoxin) | 6 Reducedferredoxin + 6 H+ + Sulfite <-> 6 Oxidizedferredoxin + 3 H2O + H2S | cytosol | 1.8.7.1 | cstr:CBE89_10225 | -
thiosulfate:cyanide sulfurtranserase | HCN + H2S2O3 <-> Thiocyanate + H+ + Sulfite | cytosol | 2.8.1.1 | bri:FDF13_08965 or cstr:CBE89_10800 or cstr:CBE89_02440 | -
thiosulfate:6-decylubiquinone oxidoreductase | Decylubiquinone + 2 H2S2O3 <-> Decylubiquinol + Tetrathionate | cytosol | 1.8.5.2 | kit:CFP65_2894 or plak:A1s21155_01840 | -
3'-Phospho-5'-Adenylyl Sulfate 3'-Phosphohydrolase | H2O + 3-phosphoadenylylsulfate -> Phosphate + APS | cytosol | 3.1.3.7 | csp:WM42_2422 or cstr:CBE89_09535 | -